Path2Models BMID000000141677: Aflatoxin biosynthesis
Organism: Azotobacter vinelandii (strain DJ / ATCC BAA-1303)
1 reaction and 4 genes.
The model assigns no subsystems; reactions are grouped by the KEGG pathway of their KEGG reaction, so a group may be only a fragment of its pathway. Arrows are two-way because the pipeline did not curate directions.

reaction | equation | compartment | EC | gene rule | PMID
MNXR358_i: Acetyl-CoA:carbon-dioxide ligase (ADP-forming) | H(+) + malonyl-CoA(5-) + ADP + phosphate ⇌ acetyl-CoA(4-) + ATP + bicarbonate | intracellular | 6.4.1.2 | Avin_06950 or Avin_06960 or Avin_34190 or Avin_38830 | -